EMBL GEMs Vibrio parahaemolyticus RIMD 2210633: genome-scale metabolic model of Vibrio parahaemolyticus RIMD 2210633
Built automatically with CarveMe from the RefSeq genome (Machado et al. 2018, PMID 30192979).

The model has 2221 reactions, 1486 metabolites and 1080 genes. Metabolites by compartment: cytosol 875, periplasm 342, extracellular space 269.
The model file names no subsystems; reactions are grouped by the subsystem or pathway that their identifiers have in BiGG, VMH, KEGG or MetaCyc, so a group may be only a fragment of its pathway.

Subsystems (reactions, genes):
- Exchange and demand reactions: 267, 0
- Glycerophospholipid metabolism: 217, 24
- Transport, Inner Membrane: 208, 130
- Transport, Outer Membrane Porin: 203, 9
- Cofactor and Prosthetic Group Biosynthesis: 161, 163
- Nucleotide Salvage Pathway: 122, 72
- Cell Envelope Biosynthesis: 115, 43
- Alternate Carbon Metabolism: 105, 100
- Transport: 82, 111
- Membrane Lipid Metabolism: 57, 33
- Transport, extracellular: 44, 40
- Transport, Outer Membrane: 40, 18
- Inorganic Ion Transport and Metabolism: 40, 35
- Lipopolysaccharide Biosynthesis / Recycling: 38, 32
- Arginine and proline metabolism: 33, 29
- Oxidative Phosphorylation: 33, 49
- Murein Recycling: 31, 31
- Glycolysis / Gluconeogenesis: 25, 34
- Purine and Pyrimidine Biosynthesis: 22, 24
- Tyrosine, Tryptophan, and Phenylalanine Metabolism: 21, 24
- Valine, leucine, and isoleucine metabolism: 19, 17
- Reactions with no subsystem: 19, 18
- Methionine Metabolism: 16, 16
- Histidine metabolism: 15, 15
- Threonine and Lysine Metabolism: 14, 23
- PHAs Metabolism: 14, 1
- Cysteine Metabolism: 13, 28
- Pentose phosphate pathway: 13, 15
- Citric Acid Cycle: 12, 20
- Glycine and Serine Metabolism: 12, 16
- Nitrogen metabolism: 12, 14
- Murein Biosynthesis: 12, 10
- Pyruvate metabolism: 10, 19
- Folate Metabolism: 10, 8
- Alanine and Aspartate Metabolism: 9, 14
- 4 hydroxyphenylacetate catabolism: 7, 3
- Carbohydrates and related molecules: 7, 3
- Anaplerotic Reactions: 7, 11
- Methylglyoxal Metabolism: 6, 9
- Lysine metabolism: 6, 5
- Fatty Acid Metabolism: 6, 5
- Tyrosine metabolism: 5, 4
- Aromatic Compounds Degradation, B Ketoadipate pathway: 5, 2
- Lipids: 5, 2
- Amino acids and related molecules: 5, 2
- Glutamate metabolism: 5, 13
- NAD Metabolism: 5, 3
- Valine, leucine and isoleucine degradation: 4, 3
- Glyoxylate and dicarboxylate metabolism: 4, 5
- Fatty Acid Degradation: 3, 4
- Amino Acid Metabolism: 3, 3
- Glycerolipid metabolism: 3, 4
- Sulfur metabolism: 3, 4
- Fatty acid activation: 3, 2
- Putative Transporters: 3, 2
- Glycine, serine, alanine, and threonine metabolism: 3, 4
- Glyoxylate Metabolism: 3, 2
- Mannan Metabolism: 3, 1
- Propanoate metabolism: 2, 2
- Alternate Carbon and Nitrogen source, Amines and Polyamines Metabolism: 2, 2
- Butanoate metabolism: 2, 2
- Nucleotides: 2, 1
- Riboflavin metabolism: 2, 5
- Phosphate and sulfur: 2, 1
- Central Metabolism: 2, 2
- Biomass and maintenance functions: 2, 3
- Respiration: 2, 2
- Benzoate degradation: 1, 1
- Urea cycle and metabolism of amino groups: 1, 2
- Vitamins and Cofactor Biosynthesis: 1, 1
- IMP Biosynthesis: 1, 2
- Glycine, serine and threonine metabolism: 1, 1
- Cellulose Metabolism: 1, 1
- Other Amino Acid Metabolism: 1, 3
- Pyrimidine metabolism: 1, 1
- Tetrahydrobiopterin: 1, 1
- Pyrimidine catabolism: 1, 1
- Methane metabolism: 1, 2
- Wood Ljungadhl Pathway: 1, 1
- Iron uptake and metabolism: 1, 3
- Membrane bioenergetics: 1, 1
- Calvin cycle/Pentose phosphate pathway: 1, 1
- Glutathione metabolism: 1, 1
- Terpenoid backbone biosynthesis: 1, 2
- Starch and sucrose metabolism: 1, 1
- Nucleotide Metabolism: 1, 1
- Polyprenyl Metabolism: 1, 1
- Inositol Metabolism: 1, 0
- Other: 1, 0
- Nitrite metabolism: 1, 1
- Aromatic Acid Breakdown: 1, 3
- TCA cycle: 1, 1
- Homogentisate Pathway: 1, 1
- Vitamin B6 metabolism: 1, 1
- Pentose and glucuronate interconversions: 1, 0
- Oxidoreduction of electron transfer metabolites: 1, 1
- SUCC transport: 1, 1
- FUM transport: 1, 2
- Lipopolysaccharide biosynthesis: 1, 0
- Cofactor and Prosthetic Group Metabolism: 1, 3
- Thiamine metabolism: 1, 1
- Tryptophan metabolism: 1, 2

Biomass reaction Biomass reaction: 0.000215957 10-Formyltetrahydrofolate + 0.497466 L-Alanine + 0.000215957 S-Adenosyl-L-methionine + 0.286451 L-Arginine + 0.233442 L-Asparagine + 0.233442 L-Aspartate + 52.4155 ATP + 0.00504062 Calcium + 0.00504062 Chloride + 0.000557809 Coenzyme A + 9.68419e-05 Co2+ + 0.129292 CTP + 0.000686609 Cu2+ + 0.0886878 L-Cysteine + 0.0253397 DATP + 0.0261638 DCTP + 0.0261638 DGTP + 0.0253397 DTTP + 0.000215957 Flavin adenine dinucleotide oxidized + 0.00650293 Fe2+ + 0.00756142 Fe3+ + 0.254849 L-Glutamine + 0.254849 L-Glutamate + 0.59329 Glycine + 0.208303 GTP + 47.0666 H2O + 0.0917461 L-Histidine + 0.281354 L-Isoleucine + 0.189029 Potassium + 0.436303 L-Leucine + 0.332324 L-Lysine + 0.148832 L-Methionine + 0.00840103 Magnesium + 0.000215957 5,10-Methylenetetrahydrofolate + 0.000669178 Mn2+ + 9.68419e-05 Menaquinol 8 + 0.00177318 Nicotinamide adenine dinucleotide + 0.000432883 Nicotinamide adenine dinucleotide phosphate + 0.179414 L-Phenylalanine + 0.214074 L-Proline + 0.000215957 Pyridoxal 5'-phosphate + 0.000215957 Riboflavin + 0.208977 L-Serine + 0.004201 Sulfate + 0.000215957 5,6,7,8-Tetrahydrofolate + 0.000215957 Thiamine diphosphate + 0.245675 L-Threonine + 0.0550478 L-Tryptophan + 0.133541 L-Tyrosine + 0.0968419 Undecaprenyl-diphospho-N-acetylmuramoyl-(N-acetylglucosamine)-L-ala-D-glu-meso-2,6-diaminopimeloyl-D-ala-D-ala + 0.139553 UTP + 0.409798 L-Valine + 0.000330231 Zinc => 52.2462 ADP + 52.2462 H+ + 52.242 Phosphate + 0.749462 Diphosphate